Aflatoxin biosynthesis in Rhodanobacter sp. 2APBS1
Subsystem of Path2Models BMID000000142658, a genome-scale metabolic model of Rhodanobacter sp. 2APBS1. It holds 1 reaction and 4 genes.
The model assigns no subsystems; reactions are grouped by the KEGG pathway of their KEGG reaction, so a group may be only a fragment of its pathway. Arrows are two-way because the pipeline did not curate directions.

1. Acetyl-CoA:carbon-dioxide ligase (ADP-forming), EC 6.4.1.2
   H(+) + malonyl-CoA(5-) + ADP + phosphate <=> acetyl-CoA(4-) + ATP + bicarbonate  (intracellular)
   Genes: R2APBS1_0339 or R2APBS1_0340 or R2APBS1_1024 or R2APBS1_1351

Genes: R2APBS1_0339, R2APBS1_0340, R2APBS1_1024, R2APBS1_1351